One subsystem of 488.146 (emmamglass/PATHGENN), a genome-scale metabolic model of Neisseria mucosa: 42 reactions and 39 genes.
The model file names no subsystems; reactions are grouped by the subsystem or pathway that their identifiers have in BiGG, VMH, KEGG or MetaCyc, so a group may be only a fragment of its pathway.
Identifiers like nsf:FAH66_07275 are KEGG genes, often of other species, which seem to stand in for this genome's matching genes.

- 2 ATP + L-Glutamine + H2CO3 + H2O => 2 ADP + L-Glutamate + Carbamoylphosphate + Phosphate + 2 H+ in the cytosol. CARBPSYN-RXN (EC 6.3.5.5), encoded by nsf:FAH66_07275 or nsf:FAH66_07255 or haxi:HAALTHF_04080n or nsf:FAH66_10510.
- L-Aspartate + Carbamoylphosphate => N-Carbamoyl-L-aspartate + Phosphate + H+ in the cytosol. ASPCARBTRANS-RXN (EC 2.1.3.2), encoded by nsf:FAH66_09000 or nfv:FAH67_09760.
- H+ + N-Carbamoyl-L-aspartate <=> H2O + S-Dihydroorotate in the cytosol. Dihydroorotase (EC 3.5.2.3), encoded by nfv:FAH67_01850.
- NAD + S-Dihydroorotate <=> NADH + Orotate + H+ in the cytosol. (S)-Dihydroorotate:Nad+ Oxidoreductase (EC 1.3.1.14, 1.3.3.2), encoded by barb:AOA66_1659 or dtn:DTL3_0060.
- Chinone + S-Dihydroorotate <=> Quinol + Orotate in the cytosol. (S)-dihydroorotate:quinone oxidoreductase (EC 1.3.5.2), encoded by nsf:FAH66_09780.
- Orotidylic acid + PPi + H+ <=> PRPP + Orotate in the cytosol. OPRT (EC 2.4.2.10), encoded by nfv:FAH67_10490.
- Uracil + PRPP => PPi + H+ + UMP in the cytosol. UMP diphosphorylase (EC 2.4.2.9), encoded by nsi:A6J88_07105.
- UMP + ATP + H+ <=> UDP + ADP in the cytosol. Ump Kinase (EC 2.7.4.14, 2.7.4.22, 2.7.4.4), encoded by nfv:FAH67_04775 or nsf:FAH66_08335.
- H2O + UMP => Uridine + Phosphate in the cytosol. Rxnqt-4150 (EC 3.1.3.5), encoded by vig:BKP57_13970 or mdv:C5Q96_06450 or smai:EXU30_12595 or nfv:FAH67_03530 or tco:Theco_3574.
- O2 + S-Dihydroorotate => H2O2 + Orotate in the cytosol. Dihydroorotate Dehydrogenase (Ambiguous) (EC 1.3.3.1, 1.3.98.1), encoded by nsf:FAH66_03810.
- CMP + ATP + H+ <=> CDP + ADP in the cytosol. Cytidylate Kinase (EC 2.7.4.14, 2.7.4.25), encoded by nfv:FAH67_04775.
- CDP + trdrd <=> H2O + dCDP + trdox in the cytosol. 2'-Deoxycytidine diphosphate:oxidized-thioredoxin 2'-oxidoreductase (EC 1.17.4.1), encoded by nfv:FAH67_03815 or nfv:FAH67_03825.
- dCMP + ATP + H+ <=> dCDP + ADP in the cytosol. Cytidylate Kinase (EC 2.7.4.14, 2.7.4.25), encoded by nfv:FAH67_04775.
- ATP + dCDP <=> ADP + dCTP in the cytosol. Dcdp Phosphotransferase (EC 2.7.4.6), encoded by nsf:FAH66_04890.
- dCTP + H2O + H+ <=> NH3 + dUTP in the cytosol. Dctp Deaminase (EC 3.5.4.13), encoded by nfv:FAH67_05920.
- dUTP + H2O => PPi + 2 H+ + dUMP in the cytosol. Dutp Pyrophosphatase (EC 3.6.1.19, 3.6.1.23), encoded by nfv:FAH67_03685 or gct:GC56T3_0826 or nfv:FAH67_04720.
- dUMP + ATP + H+ <=> ADP + dUDP in the cytosol. ATP:dUMP phosphotransferase (EC 2.7.4.4, 2.7.4.9), encoded by nsf:FAH66_05630.
- trdrd + UDP <=> dUDP + trdox + H2O in the cytosol. 2'-Deoxyuridine 5'-diphosphate:oxidized-thioredoxin (EC 1.17.4.1), encoded by nfv:FAH67_03815 or nfv:FAH67_03825.
- ATP + dUDP <=> ADP + dUTP in the cytosol. Dudp Phosphotransferase (EC 2.7.4.6), encoded by nsf:FAH66_04890.
- NADPH + H+ + trdox <=> NADP + trdrd in the cytosol. Thioredoxin Reductase (Nadph) (EC 1.6.4.5, 1.8.1.9), encoded by chy:CHY_0560 or nfv:FAH67_02555 or hdl:HALDL1_09755 or mauu:NCTC10437_03774 or sali:L593_11230.
- H2O + dUMP => Deoxyuridine + Phosphate in the cytosol. 5'-Nucleotidase (Dump) (EC 3.1.3.5), encoded by vig:BKP57_13970 or mdv:C5Q96_06450 or smai:EXU30_12595 or nfv:FAH67_03530 or tco:Theco_3574.
- 5-10-Methylenetetrahydrofolate + dUMP => Dihydrofolate + dTMP in the cytosol. 5,10-Methylenetetrahydrofolate:dUMP C-methyltransferase (EC 2.1.1.45), encoded by nsf:FAH66_01845.
- dTMP + ATP + H+ <=> dTDP + ADP in the cytosol. Thymidylate Kinase (EC 2.7.4.12, 2.7.4.13, 2.7.4.9), encoded by nsf:FAH66_05630.
- ATP + dTDP <=> ADP + TTP in the cytosol. Dtdp Phosphotransferase (EC 2.7.4.6), encoded by nsf:FAH66_04890.
- H2O + dTMP => Thymidine + Phosphate in the cytosol. 5'-nucleotidase (dTMP) (EC 3.1.3.35, 3.1.3.5), encoded by vig:BKP57_13970 or mdv:C5Q96_06450 or smai:EXU30_12595 or nfv:FAH67_03530 or tco:Theco_3574.
- ATP + CDP <=> ADP + CTP in the cytosol. ATP:CDP phosphotransferase (EC 2.7.4.6), encoded by nsf:FAH66_04890.
- H2O + CTP + H+ <=> NH3 + UTP in the cytosol. CTP aminohydrolase (EC 3.5.4.13), encoded by nfv:FAH67_05920.
- H2O + ATP + L-Glutamine + UTP => ADP + Phosphate + L-Glutamate + CTP + 2 H+ in the cytosol. CTP synthase (EC 6.3.4.2), encoded by nfv:FAH67_01815.
- ATP + NH3 + UTP => ADP + Phosphate + CTP + 2 H+ in the cytosol. Utp:Ammonia Ligase (Adp-Forming) (EC 6.3.4.2), encoded by nfv:FAH67_01815.
- ATP + UDP <=> ADP + UTP in the cytosol. ATP:UDP phosphotransferase (EC 2.7.4.6), encoded by nsf:FAH66_04890.
- 5-Methylcytosine + H2O + H+ <=> Thymine + NH3 in the cytosol. 5-Methylcytosine aminohydrolase (EC 3.5.4.1), encoded by nma:NMA1129.
- H2O + dCMP => Deoxycytidine + Phosphate in the cytosol. 5'-Nucleotidase (Dcmp) (EC 3.1.3.-, 3.1.3.5), encoded by vig:BKP57_13970 or mdv:C5Q96_06450 or smai:EXU30_12595 or nfv:FAH67_03530 or tco:Theco_3574.
- 2',3'-Cyclic UMP + H2O <=> 3'-UMP + H+ in the cytosol. 2',3'-Cyclic UMP 3'-nucleotidohydrolase (EC 3.1.4.16), encoded by vig:BKP57_13970.
- H2O + 3'-UMP => Phosphate + Uridine in the cytosol. 3'-nucleotidase (3'-UMP) (EC 3.1.3.6), encoded by vig:BKP57_13970.
- H2O + CMP => Cytidine + Phosphate in the cytosol. Cytidine-5'-Monophosphate Phosphohydrolase (EC 3.1.3.5, 3.1.3.91), encoded by vig:BKP57_13970 or mdv:C5Q96_06450 or smai:EXU30_12595 or nfv:FAH67_03530 or tco:Theco_3574.
- 2',3'-Cyclic CMP + H2O <=> 3'-CMP + H+ in the cytosol. 2',3'-Cyclic CMP 3'-nucleotidohydrolase (EC 3.1.4.16), encoded by vig:BKP57_13970.
- H2O + 3'-CMP => Phosphate + Cytidine in the cytosol. 3'-nucleotidase (3'-cMP) (EC 3.1.3.6), encoded by vig:BKP57_13970.
- Hydracrylic acid + NADP <=> 3-Oxopropanoate + NADPH + H+ in the cytosol. 3-Hydroxypropionate:Nadp+ Oxidoreductase (EC 1.1.1.-, 1.1.1.298), encoded by nsf:FAH66_02445.
- H2O + CMP <=> Cytosine + alpha-D-Ribose 5-phosphate in the cytosol. Cytidine-5'-Monophosphate Phosphoribohydrolase (EC 3.2.2.10), encoded by bhud:A6A11_05585.
- Cytosine + H2O + H+ => Uracil + NH3 in the cytosol. Cytosine aminohydrolase (EC 3.5.4.1), encoded by nma:NMA1129.
- 2'-Deoxy-5-hydroxymethylcytidine-5'-diphosphate + ATP <=> 2'-Deoxy-5-hydroxymethylcytidine-5'-triphosphate + ADP in the cytosol. Atp:2'-Deoxy-5-Hydroxymethylcytidine-5'-Diphosphate Phosphotransferase (EC 2.7.4.6), encoded by nsf:FAH66_04890.
- H+ + Orotidylic acid => CO2 + UMP in the cytosol. ODCase (EC 4.1.1.23), encoded by nfv:FAH67_02420.

Genes: nsf:FAH66_07275, nsf:FAH66_07255, haxi:HAALTHF_04080n, nsf:FAH66_10510, barb:AOA66_1659, dtn:DTL3_0060, nfv:FAH67_04775, nsf:FAH66_08335, nfv:FAH67_03815, nfv:FAH67_03825, nsf:FAH66_03810, nma:NMA1129, chy:CHY_0560, nfv:FAH67_02555, hdl:HALDL1_09755, mauu:NCTC10437_03774, sali:L593_11230, nsf:FAH66_05630, nfv:FAH67_03685, gct:GC56T3_0826, nfv:FAH67_04720, vig:BKP57_13970, mdv:C5Q96_06450, smai:EXU30_12595, nfv:FAH67_03530, tco:Theco_3574, nsf:FAH66_01845, nsf:FAH66_02445, nsf:FAH66_09780, bhud:A6A11_05585, nfv:FAH67_10490, nsf:FAH66_09000, nfv:FAH67_09760, nfv:FAH67_05920, nfv:FAH67_01815, nsf:FAH66_04890, nfv:FAH67_02420, nfv:FAH67_01850, nsi:A6J88_07105

Subsystem: Pyrimidine metabolism